1005999.13 (emmamglass/ProbioticsAndWomensHealth): Porphyrin and chlorophyll metabolism
Organism: Leminorella grimontii ATCC 33999 = DSM 5078
33 reactions and 39 genes.
The model file names no subsystems; reactions are grouped by the subsystem or pathway that their identifiers have in BiGG, VMH, KEGG or MetaCyc, so a group may be only a fragment of its pathway.
The model names genes by KEGG entries, such as day:FV141_07140. These are probably homologs, not this organism's own genes.

1. S-Adenosyl-L-Methionine:1-Precorrin-6Y C5,15-Methyltransferase (C-12-Decarboxylating) (rxn03491_c), EC 2.1.1.132
   Precorrin 6B + 2 S-Adenosyl-L-methionine <-> Precorrin 8 + CO2 + 2 S-Adenosyl-homocysteine + 2 H+  (cytosol)
   Genes: day:FV141_07140

2. S-Adenosyl-L-Methionine:Cobalt-Precorrin-5B (C1)-Methyltransferase (rxn07587_c), EC 2.1.1.195
   Cobalt-precorrin 5B + S-Adenosyl-L-methionine <-> Cobalt-precorrin 6 + S-Adenosyl-homocysteine + H+  (cytosol)
   Genes: fpa:FPR_29210 or fpr:FP2_02770 or pth:PTH_0951

3. Precorrin 5 <=> Precorrin 6X (rxn03534_c), EC 2.1.1.152
   Precorrin 5 + H2O + S-Adenosyl-L-methionine <-> Precorrin 6A + S-Adenosyl-homocysteine + Acetate + 2 H+  (cytosol)
   Genes: mbry:B1812_16085

4. Uroporphyrinogen Methyltransferase (rxn35413_c), EC 2.1.1.107
   2 S-Adenosyl-L-methionine + UroporphyrinogenIII <-> Precorrin 2 + 2 S-Adenosyl-homocysteine + H+  (cytosol)
   Genes: lri:NCTC12151_03572 or lri:NCTC12151_01222

5. S-Adenosyl-L-methionine:uroporphyrin-III C-methyltransferase (rxn02774_c), EC 1.3.1.76
   NAD + Precorrin 2 <-> NADH + 2 H+ + Sirohydrochlorin  (cytosol)
   Genes: lri:NCTC12151_01222

6. Anaerobic Cobalt Chelatase (rxn37661_c), EC 4.99.1.3
   Co2+ + Sirohydrochlorin <-> Cobalt-precorrin 2 + 2 H+  (cytosol)
   Genes: kal:KALB_1452

7. Sirohydrochlorin Ferrochelatase (rxn28987_c), EC 4.99.1.4
   Sirohydrochlorin + Fe2+ <-> Siroheme + 2 H+  (cytosol)
   Genes: lri:NCTC12151_01222

8. NADH:cob(III)alamine oxidoreductase (rxn00072_c), EC 1.16.1.3
   2 Vitamin B12r + 2 H2O + NAD + H+ <-> 2 Aquacobalamin + NADH  (cytosol)
   Genes: lri:NCTC12151_00204

9. (S)-4-Amino-5-oxopentanoate 4,5-aminomutase (rxn38136_c), EC 5.4.3.8
   L-Glutamate1-semialdehyde <-> 5-Aminolevulinate  (cytosol)
   Genes: lri:NCTC12151_02576 or snr:SNOUR_37845 or ntp:CRH09_26830

10. 5-Aminolevulinate hydro-lyase(adding 5-aminolevulinate and (rxn28081_c), EC 4.2.1.24
   2 5-Aminolevulinate -> 2 H2O + H+ + Porphobilinogen  (cytosol)
   Genes: lri:NCTC12151_00200

11. (4-[2-carboxyethyl]-3-[carboxymethyl]pyrrol-2-yl)methyltransferase (hydrolysing) (rxn30743_c), EC 2.5.1.61, 4.3.1.8
   4 Porphobilinogen + H2O -> Hydroxymethylbilane + 4 NH3  (cytosol)
   Genes: lri:NCTC12151_03570

12. Hydroxymethylbilane hydro-lyase(cyclizing) (rxn31104_c), EC 4.2.1.75
   Hydroxymethylbilane <-> UroporphyrinogenIII + H2O  (cytosol)
   Genes: lri:NCTC12151_03571

13. Uroporphyrinogen Iii Decarboxylase (rxn27432_c), EC 4.1.1.37
   4 H+ + UroporphyrinogenIII -> 4 CO2 + CoproporphyrinogenIII  (cytosol)
   Genes: lri:NCTC12151_00415

14. Coproporphyrinogen-Iii:S-Adenosyl-L-Methionine Oxidoreductase(Decarboxylating) (rxn32318_c), EC 1.3.98.3, 1.3.99.22
   CoproporphyrinogenIII + 2 S-Adenosyl-L-methionine <-> ProtoporphyrinogenIX + 2 5'-Deoxyadenosine + 2 CO2 + 2 L-Methionine  (cytosol)
   Genes: bts:Btus_1224 or ctm:Cabther_A1182 or csr:Cspa_c34350 or lri:NCTC12151_00038 or sri:SELR_09500

15. protoporphyrinogen IX:menaquinone oxidoreductase (rxn16331_c), EC 1.3.5.3
   ProtoporphyrinogenIX + 3 mql7 <-> Protoporphyrin + 3 Menaquinol  (cytosol)
   Genes: lri:NCTC12151_03540

16. FCLT (rxn30378_c), EC 4.99.1.1
   Protoporphyrin + Fe2+ <-> Heme + 2 H+  (cytosol)
   Genes: lri:NCTC12151_01196

17. Heme O Biosynthesis (rxn38143_c), EC 2.5.1.-
   Farnesyldiphosphate + H2O + Heme <-> hemeO + PPi + H+  (cytosol)
   Genes: lri:NCTC12151_02995

18. Magnesium-protoporphyrin IX chelatase (rxn38539_c), EC 6.6.1.1
   Mg + H2O + ATP + Protoporphyrin <-> Mg-protoporphyrin IX + ADP + Phosphate + 3 H+  (cytosol)
   Genes: mka:MK0192 or rde:RD1_0122

19. CobT (rxn38087_c), EC 2.4.2.21
   Dimethylbenzimidazole + Nicotinate ribonucleotide <-> alpha-Ribazole 5'-phosphate + H+ + Niacin  (cytosol)
   Genes: bpsa:BBU_1201 or bpl:BURPS1106A_1037 or lri:NCTC12151_01597

20. alpha-ribazole 5-phosphate phosphatase (rxn03150_c), EC 3.1.3.73
   H2O + alpha-Ribazole 5'-phosphate -> alpha-Ribazole + Phosphate  (cytosol)
   Genes: lri:NCTC12151_01596 or kre:GWK63_00375

21. Cobs (rxn19322_c), EC 2.7.8.26
   alpha-Ribazole + Adenosylcobinamide-GDP <-> Calomide + H+ + GMP  (cytosol)
   Genes: lri:NCTC12151_01595

22. Atp:Cob(I)Alamin Co-Beta-Adenosyltransferase (rxn08194_c), EC 2.5.1.17
   Cbl + ATP <-> Calomide + Triphosphate  (cytosol)
   Genes: lri:NCTC12151_01601

23. ATP:cobinamide Cobeta-adenosyltransferase (rxn05029_c), EC 2.5.1.17
   Cobinamide + ATP <-> Triphosphate + Adenosyl cobinamide  (cytosol)
   Genes: lri:NCTC12151_01601

24. ATP:cob(I)yrinic acid-a,c-diamide Cobeta-adenosyltransferase (rxn03535_c), EC 2.5.1.17
   Cob(I)yrinate diamide + ATP <-> Adenosyl cobyrinate diamide + Triphosphate  (cytosol)
   Genes: lri:NCTC12151_01601

25. adenosylcobyric acid synthase (glutamine-hydrolysing) (rxn03540_c), EC 6.3.5.10
   Adenosyl cobyrinate diamide + 4 H2O + 4 ATP + 4 L-Glutamine <-> Adenosylcobyric acid + 4 ADP + 4 Phosphate + 4 L-Glutamate + 4 H+  (cytosol)
   Genes: lri:NCTC12151_01593

26. Adenosylcobinamide-Phosphate Synthase (rxn24142_c), EC 6.3.1.10
   (R)-1-Aminopropan-2-yl phosphate + Adenosylcobyric acid + ATP <-> ADP + Phosphate + H+ + Adenosyl cobinamide phosphate  (cytosol)
   Genes: thv:ADU37_CDS17790

27. rxn04413 (rxn04413_c), EC 2.7.1.156
   Adenosyl cobinamide + GTP <-> Adenosyl cobinamide phosphate + GDP + H+  (cytosol)
   Genes: lri:NCTC12151_01594

28. Adenosyl cobinamide phosphate guanyltransferase (rxn03537_c), EC 2.7.7.62
   GTP + Adenosyl cobinamide phosphate <-> Adenosylcobinamide-GDP + PPi  (cytosol)
   Genes: lri:NCTC12151_01594

29. Adenosyl cobinamide kinase (rxn03536_c), EC 2.7.1.156
   Adenosyl cobinamide + ATP <-> Adenosyl cobinamide phosphate + ADP + H+  (cytosol)
   Genes: lri:NCTC12151_01594

30. adenosylcobyric acid:(R)-1-aminopropan-2-ol ligase (ADP-forming) (rxn05054_c), EC 6.3.1.10
   1-Aminopropan-2-ol + ATP + Adenosylcobyric acid <-> ADP + Phosphate + H+ + Adenosyl cobinamide  (cytosol)
   Genes: thv:ADU37_CDS17790

31. Ferroxidase, Iron Ii:Oxygen Oxidoreductase (rxn31826_c), EC 1.16.3.1
   O2 + 4 H+ + 4 Fe2+ <-> 4 fe3 + 2 H2O  (cytosol)
   Genes: magq:MGMAQ_2172 or mmas:MYMAC_001868

32. Bilirubin:oxygen oxidoreductase (rxn01724_c), EC 1.3.3.5
   2 Bilirubin + O2 -> 2 Biliverdin + 2 H2O  (cytosol)
   Genes: pue:FV140_01735

33. RXN-10642 (rxn35415_c), EC 4.1.1.37
   UroporphyrinogenI + 4 H+ -> CoproporphyrinogenI + 4 CO2  (cytosol)
   Genes: lri:NCTC12151_00415